Path2Models BMID000000140408: beta-Alanine metabolism
Organism: Salmonella enterica subsp. enterica serovar Paratyphi B
10 reactions and 10 genes.
The model assigns no subsystems; reactions are grouped by the KEGG pathway of their KEGG reaction, so a group may be only a fragment of its pathway. Arrows are two-way because the pipeline did not curate directions.

- 4-oxobutan-1-aminium + adenosine 5'-{3-[1-(3-carbamoylpyridinio)-1,4-anhydro-D-ribitol-5-yl] diphosphate} + H2O ⇌ 4-aminobutanoic acid + adenosine 5'-{3-[1-(3-carbamoyl-1,4-dihydropyridin-1-yl)-1,4-anhydro-D-ribitol-5-yl] diphosphate} + 2 H(+) in the intracellular. 4-aminobutanal:NAD+ 1-oxidoreductase (EC 1.2.1.3), encoded by spq:SPAB_01688 or GCXI-1864. PMID 9847135.
- 3-oxopropanoate + 3'-phosphonatoadenosine 5'-{3-[(3R)-3-hydroxy-2,2-dimethyl-4-oxo-4-({3-oxo-3-[(2-sulfanylethyl)amino]propyl}amino)butyl] diphosphate} + adenosine 5'-{3-[1-(3-carbamoylpyridinio)-1,4-anhydro-D-ribitol-5-yl] diphosphate} ⇌ 3'-phosphonatoadenosine 5'-(3-{(3R)-4-[(3-{[2-(acetylsulfanyl)ethyl]amino}-3-oxopropyl)amino]-3-hydroxy-2,2-dimethyl-4-oxobutyl} diphosphate) + dioxidocarbon + adenosine 5'-{3-[1-(3-carbamoyl-1,4-dihydropyridin-1-yl)-1,4-anhydro-D-ribitol-5-yl] diphosphate} in the intracellular. 3-Oxopropanoate:NAD+ oxidoreductase (decarboxylating (EC 1.2.1.27), encoded by spq:SPAB_05567. PMID 9847135.
- 3-oxopropanoate + 3'-phosphonatoadenosine 5'-{3-[(3R)-3-hydroxy-2,2-dimethyl-4-oxo-4-({3-oxo-3-[(2-sulfanylethyl)amino]propyl}amino)butyl] diphosphate} + 2'-O-phosphonatoadenosine 5'-{3-[1-(3-carbamoylpyridinio)-1,4-anhydro-D-ribitol-5-yl] diphosphate} ⇌ 3'-phosphonatoadenosine 5'-(3-{(3R)-4-[(3-{[2-(acetylsulfanyl)ethyl]amino}-3-oxopropyl)amino]-3-hydroxy-2,2-dimethyl-4-oxobutyl} diphosphate) + dioxidocarbon + 2'-O-phosphonatoadenosine 5'-{3-[1-(3-carbamoyl-1,4-dihydropyridin-1-yl)-1,4-anhydro-D-ribitol-5-yl] diphosphate} in the intracellular. 3-Oxopropanoate:NADP+ oxidoreductase (decarboxylating (EC 1.2.1.18), encoded by spq:SPAB_05567. PMID 9847135.
- L-aspartate + protium(1+) ⇌ beta-alanine + dioxidocarbon in the intracellular. L-aspartate 1-carboxy-lyase (beta-alanine-forming) (EC 4.1.1.15), encoded by spq:SPAB_00222. PMID 9847135.
- beta-alanine + 2-oxopentanedioic acid ⇌ 3-oxopropanoate + L-glutamate in the intracellular. beta-alanine:2-oxoglutarate aminotransferase (EC 2.6.1.55), encoded by spq:SPAB_03468. PMID 9847135.
- L-alanine + 3-oxopropanoate ⇌ pyruvate + beta-alanine in the intracellular. L-Alanine:3-oxopropanoate aminotransferase (EC 2.6.1.18), encoded by spq:SPAB_03468. PMID 9847135.
- ATP(3-) + (R)-pantoate + beta-alanine ⇌ 5'-O-phosphonatoadenosine + diphosphate + (R)-pantothenic acid + 2 protium(1+) in the intracellular. (R)-Pantoate:beta-alanine ligase (AMP-forming) (EC 6.3.2.1), encoded by spq:SPAB_00223. PMID 9847135.
- (3-azaniumylpropyl)(5'-deoxyadenosin-5'-yl)(methyl)sulfonium + (4-azaniumylbutyl)(3-azaniumylpropyl)azanium ⇌ 5'-deoxy-5'-(methylsulfanyl)adenosine + N,N'-bis(3-ammoniopropyl)butane-1,4-diaminium + protium(1+) in the intracellular. S-adenosylmethioninamine:spermidine 3-aminopropyltransferase (EC 2.5.1.22), encoded by spq:SPAB_00205. PMID 9847135.
- 3'-phosphonatoadenosine 5'-(3-{(3R)-3-hydroxy-2,2-dimethyl-4-oxo-4-[(3-oxo-3-{[2-(propanoylsulfanyl)ethyl]amino}propyl)amino]butyl} diphosphate) + FAD + protium(1+) ⇌ adenosine 5'-(3-{D-ribo-5-[7,8-dimethyl-2,4-dioxo-1,3,4,5-tetrahydrobenzo[g]pteridin-10(2H)-yl]-2,3,4-trihydroxypentyl} diphosphate) + 3'-phosphonatoadenosine 5'-(3-{(3R)-3-hydroxy-2,2-dimethyl-4-oxo-4-[(3-oxo-3-{[2-(prop-2-enoylsulfanyl)ethyl]amino}propyl)amino]butyl} diphosphate) in the intracellular. Propanoyl-CoA:(acceptor) 2,3-oxidoreductase (EC 1.3.99.3), encoded by spq:SPAB_02636. PMID 9847135.
- 3-hydroxypropanoyl-CoA ⇌ 3'-phosphonatoadenosine 5'-(3-{(3R)-3-hydroxy-2,2-dimethyl-4-oxo-4-[(3-oxo-3-{[2-(prop-2-enoylsulfanyl)ethyl]amino}propyl)amino]butyl} diphosphate) + H2O in the intracellular. 3-Hydroxypropionyl-CoA hydro-lyase (EC 4.2.1.17), encoded by spq:SPAB_00579 or spq:SPAB_04939. PMID 9847135.